Atrazine degradation in an organism or community that the file does not name
Subsystem of BR_LR_Cellulose (itsamit/BovineGut), a genome-scale metabolic model of an organism or community that the file does not name. It holds 5 reactions and 6 genes.
The model file names no subsystems; reactions are grouped by the subsystem or pathway that their identifiers have in BiGG, VMH, KEGG or MetaCyc, so a group may be only a fragment of its pathway.

reaction | equation | compartment | EC | gene rule | PMID
rxn03849_c0br: biuret amidohydrolase | H2O + Biuret ⇌ Allophanate + NH3 | c0br | 3.5.1.84 | fig|6666666.1104739.peg.1385 or fig|6666666.1104739.peg.859 or fig|6666666.1104739.peg.261 | -
rxn04779_c0lr: rxn04779 | Cyromazine + H2O + H+ ⇌ N-Cyclopropylammeline + NH3 | c0lr | 3.5.4.- | fig|6666666.1104740.peg.1816 | -
rxn04780_c0lr: rxn04780 | H2O + H+ + N-Cyclopropylammeline ⇌ NH3 + N-Cyclopropylammelide | c0lr | 3.5.4.- | fig|6666666.1104740.peg.1816 | -
rxn04781_c0lr: rxn04781 | N-Cyclopropylammelide + H2O + H+ ⇌ Cyanuric acid + Cyclopropylamine | c0lr | 3.5.4.- | fig|6666666.1104740.peg.1816 | -
rxn03849_c0lr: biuret amidohydrolase | H2O + Biuret ⇌ Allophanate + NH3 | c0lr | 3.5.1.84 | fig|6666666.1104740.peg.1829 or fig|6666666.1104740.peg.1867 | -